SRR9220565.asm1 (Gibbons-Lab/2021_microbiome_course_data): Transport, Outer Membrane Porin (part 1 of 2)
Organism: an organism or community that the file does not name
285 reactions and 13 genes.
The model file names no subsystems; reactions are grouped by the subsystem or pathway that their identifiers have in BiGG, VMH, KEGG or MetaCyc, so a group may be only a fragment of its pathway.

- (R)-Propane-1,2-diol [extracellular space] <=> (R)-Propane-1,2-diol [periplasm]. (R)-Propane-1,2-diol transport via diffusion (extracellular to periplasm), encoded by k141_118_60 or k141_152_41 or k141_15_22 or k141_29_21.
- (S)-Propane-1,2-diol [extracellular space] <=> (S)-Propane-1,2-diol [periplasm]. (S)-Propane-1,2-diol transport via diffusion (extracellular to periplasm), encoded by k141_118_60 or k141_152_41 or k141_15_22 or k141_29_21.
- 2',3'-Cyclic AMP [extracellular space] <=> 2',3'-Cyclic AMP [periplasm]. 23cAMP transport via diffusion (extracellular to periplasm), encoded by k141_102_2 or k141_118_60 or k141_152_41 or k141_15_22 or k141_29_21.
- 2',3'-Cyclic CMP [extracellular space] <=> 2',3'-Cyclic CMP [periplasm]. 23cCMP transport via diffusion (extracellular to periplasm), encoded by k141_102_2 or k141_118_60 or k141_152_41 or k141_15_22 or k141_29_21.
- 2',3'-Cyclic GMP [extracellular space] <=> 2',3'-Cyclic GMP [periplasm]. 23cGMP transport via diffusion (extracellular to periplasm), encoded by k141_102_2 or k141_118_60 or k141_152_41 or k141_15_22 or k141_29_21.
- 2',3'-Cyclic UMP [extracellular space] <=> 2',3'-Cyclic UMP [periplasm]. 23cUMP transport via diffusion (extracellular to periplasm), encoded by k141_102_2 or k141_118_60 or k141_152_41 or k141_15_22 or k141_29_21.
- 2,3-diaminopropionate [extracellular space] <=> 2,3-diaminopropionate [periplasm]. 2,3-diaminopropionate transport via diffusion, encoded by k141_102_2 or k141_118_60 or k141_152_41 or k141_15_22 or k141_29_21.
- Meso-2,6-Diaminoheptanedioate [extracellular space] <=> Meso-2,6-Diaminoheptanedioate [periplasm]. Meso-2,6-Diaminoheptanedioate transport via diffusion (extracellular to periplasm), encoded by k141_102_2 or k141_118_60 or k141_152_41 or k141_15_22 or k141_29_21.
- D-Glycerate 2-phosphate [extracellular space] <=> D-Glycerate 2-phosphate [periplasm]. D Glycerate 2 phosphate transport via diffusion extracellular to periplasm, encoded by k141_118_60 or k141_152_41 or k141_15_22 or k141_29_21.
- 3,4-Dihydroxyphenylacetaldehyde [extracellular space] <=> 3,4-Dihydroxyphenylacetaldehyde [periplasm]. Dihydroxyphenylacetaldehyde transport via diffusion (extracellular to periplasm), encoded by k141_102_2 or k141_118_60 or k141_152_41 or k141_15_22 or k141_29_21.
- 3 AMP [extracellular space] <=> 3 AMP [periplasm]. 3AMP transport via diffusion (extracellular to periplasm), encoded by k141_102_2 or k141_118_60 or k141_152_41 or k141_15_22 or k141_29_21.
- 3 CMP [extracellular space] <=> 3 CMP [periplasm]. 3CMP transport via diffusion (extracellular to periplasm), encoded by k141_102_2 or k141_118_60 or k141_152_41 or k141_15_22 or k141_29_21.
- Guanosine 3 phosphate [extracellular space] <=> Guanosine 3 phosphate [periplasm]. 3GMP transport via diffusion (extracellular to periplasm), encoded by k141_102_2 or k141_118_60 or k141_152_41 or k141_15_22 or k141_29_21.
- L-alanine-D-glutamate-meso-2,6-diaminoheptanedioate [extracellular space] <=> L-alanine-D-glutamate-meso-2,6-diaminoheptanedioate [periplasm]. LalaDgluMdap (tripeptide) transport via diffusion (extracellular to periplasm), encoded by k141_102_2 or k141_118_60 or k141_152_41 or k141_15_22 or k141_29_21.
- 3-Phospho-D-glycerate [extracellular space] <=> 3-Phospho-D-glycerate [periplasm]. 3 Phospho D glycerate transport via diffusion extracellular to periplasm, encoded by k141_118_60 or k141_152_41 or k141_15_22 or k141_29_21.
- 3 UMP [extracellular space] <=> 3 UMP [periplasm]. 3UMP transport via diffusion (extracellular to periplasm), encoded by k141_102_2 or k141_118_60 or k141_152_41 or k141_15_22 or k141_29_21.
- 3 Hydroxyphenylacetic acid C8H8O3 [extracellular space] <=> 3 Hydroxyphenylacetic acid C8H8O3 [periplasm]. 3 hydroxyphenylacetic acid transport via diffusion extracellular to periplasm, encoded by k141_118_60 or k141_152_41 or k141_15_22 or k141_29_21.
- 4-Hydroxyphenylacetaldehyde [extracellular space] <=> 4-Hydroxyphenylacetaldehyde [periplasm]. 4-hydroxyphenylacetaldehyde transport via diffusion (extracellular to periplasm), encoded by k141_102_2 or k141_118_60 or k141_152_41 or k141_15_22 or k141_29_21.
- L-alanine-D-glutamate-meso-2,6-diaminoheptanedioate-D-alanine [extracellular space] <=> L-alanine-D-glutamate-meso-2,6-diaminoheptanedioate-D-alanine [periplasm]. LalaDgluMdapDala (pentapeptide) transport via diffusion (extracellular to periplasm), encoded by k141_102_2 or k141_118_60 or k141_152_41 or k141_15_22 or k141_29_21.
- 4 Hydroxyphenylacetic acid C8H8O3 [extracellular space] <=> 4 Hydroxyphenylacetic acid C8H8O3 [periplasm]. 4 hydroxyphenylacetate transport via diffusion extracellular to periplasm, encoded by k141_118_60 or k141_152_41 or k141_15_22 or k141_29_21.
- 5-Dehydro-D-gluconate [extracellular space] <=> 5-Dehydro-D-gluconate [periplasm]. 5-Dehydro-D-gluconate transport via diffusion (extracellular to periplasm), encoded by k141_102_2 or k141_118_60 or k141_152_41 or k141_15_22 or k141_29_21.
- 5-Methylthio-D-ribose [extracellular space] <=> 5-Methylthio-D-ribose [periplasm]. 5-Methylthio-D-ribose transport via proton diffusion (extracellular to periplasm), encoded by k141_118_60 or k141_152_41 or k141_15_22 or k141_29_21.
- 4-Aminobutanoate [extracellular space] <=> 4-Aminobutanoate [periplasm]. 4-aminobutyrate transport via diffusion (extracellular to periplasm), encoded by k141_102_2 or k141_118_60 or k141_152_41 or k141_15_22 or k141_29_21.
- Acetoacetate [extracellular space] <=> Acetoacetate [periplasm]. Acetoacetate transport via diffusion (extracellular to periplasm), encoded by k141_118_60 or k141_152_41 or k141_15_22 or k141_29_21.
- Acetaldehyde [extracellular space] <=> Acetaldehyde [periplasm]. Acetaldehyde transport via diffusion (extracellular to periplasm), encoded by k141_102_2 or k141_118_60 or k141_152_41 or k141_15_22 or k141_29_21.
- N-Acetyl-D-galactosamine 1-phosphate [extracellular space] <=> N-Acetyl-D-galactosamine 1-phosphate [periplasm]. N-acetyl-D-galactosamine 1-phosphate transport via diffusion (extracellular to periplasm), encoded by k141_102_2 or k141_118_60 or k141_152_41 or k141_15_22 or k141_29_21.
- N-Acetyl-D-galactosamine [extracellular space] <=> N-Acetyl-D-galactosamine [periplasm]. N-acetyl-D-galactosamine transport via diffusion (extracellular to periplasm), encoded by k141_102_2 or k141_118_60 or k141_152_41 or k141_15_22 or k141_29_21.
- N-Acetyl-D-glucosamine 1-phosphate [extracellular space] <=> N-Acetyl-D-glucosamine 1-phosphate [periplasm]. N-acetyl-D-glucosamine 1-phosphate transport via diffusion (extracellular to periplasm), encoded by k141_102_2 or k141_118_60 or k141_152_41 or k141_15_22 or k141_29_21.
- N-Acetyl-D-glucosamine [extracellular space] <=> N-Acetyl-D-glucosamine [periplasm]. N-Acetyl-D-glucosamine transport via diffusion (extracellular to periplasm), encoded by k141_102_2 or k141_118_60 or k141_152_41 or k141_15_22 or k141_29_21.
- N-Acetyl-D-mannosamine [extracellular space] <=> N-Acetyl-D-mannosamine [periplasm]. N-acetyl-D-mannosamine transport via diffusion (extracellular to periplasm), encoded by k141_102_2 or k141_118_60 or k141_152_41 or k141_15_22 or k141_29_21.
- N-Acetylmuramate [extracellular space] => N-Acetylmuramate [periplasm]. N-acetylmuramate transport via diffusion (extracellular to periplasm), encoded by k141_102_2 or k141_118_60 or k141_152_41 or k141_15_22 or k141_29_21.
- Cis-Aconitate [extracellular space] <=> Cis-Aconitate [periplasm]. Cisaconitat transport via diffusion extracellular to periplasm, encoded by k141_118_60 or k141_152_41 or k141_15_22 or k141_29_21.
- O-Acetyl-L-serine [extracellular space] <=> O-Acetyl-L-serine [periplasm]. O-Acetyl-L-serine transport via diffusion (extracellular to periplasm), encoded by k141_102_2 or k141_118_60 or k141_152_41 or k141_15_22 or k141_29_21.
- Acetate [extracellular space] <=> Acetate [periplasm]. Acetate transport via diffusion (extracellular to periplasm), encoded by k141_102_2 or k141_118_60 or k141_152_41 or k141_15_22 or k141_29_21.
- Adenine [extracellular space] <=> Adenine [periplasm]. Adenine transport via diffusion (extracellular to periplasm), encoded by k141_102_2 or k141_118_60 or k141_152_41 or k141_15_22 or k141_29_21.
- 2-Aminoethylphosphonate [extracellular space] <=> 2-Aminoethylphosphonate [periplasm]. AEP transport via diffusion extracellular to periplasm, encoded by k141_118_60 or k141_152_41 or k141_15_22 or k141_29_21.
- Agmatine [extracellular space] <=> Agmatine [periplasm]. Agmatine transport via diffusion (extracellular to periplasm), encoded by k141_102_2 or k141_118_60 or k141_152_41 or k141_15_22 or k141_29_21.
- Aminoimidazole-riboside [extracellular space] <=> Aminoimidazole-riboside [periplasm]. Aminoimidazole riboside transport via diffusion extracellular to periplasm, encoded by k141_118_60 or k141_152_41 or k141_15_22 or k141_29_21.
- 2-Oxoglutarate [extracellular space] <=> 2-Oxoglutarate [periplasm]. Alpha-ketoglutarate transport via diffusion (extracellular to periplasm), encoded by k141_102_2 or k141_118_60 or k141_152_41 or k141_15_22 or k141_29_21.
- D-Alanyl-D-alanine [extracellular space] <=> D-Alanyl-D-alanine [periplasm]. D-alanyl-D-alanine (DalaDala) transport via diffusion (extracellular to periplasm), encoded by k141_102_2 or k141_118_60 or k141_152_41 or k141_15_22 or k141_29_21.
- L-Alanine [extracellular space] <=> L-Alanine [periplasm]. L-alanine transport via diffusion (extracellular to periplasm), encoded by k141_102_2 or k141_118_60 or k141_152_41 or k141_15_22 or k141_29_21.
- Allantoin [extracellular space] <=> Allantoin [periplasm]. Allantoin transport via diffusion (extracellular to periplasm), encoded by k141_118_60 or k141_152_41 or k141_15_22 or k141_29_21.
- D-Allose [extracellular space] <=> D-Allose [periplasm]. Allose transport via diffusion (extracellular to periplasm), encoded by k141_102_2 or k141_118_60 or k141_152_41 or k141_15_22 or k141_29_21.
- AMP [extracellular space] <=> AMP [periplasm]. AMP transport via diffusion (extracellular to periplasm), encoded by k141_102_2 or k141_118_60 or k141_152_41 or k141_15_22 or k141_29_21.
- N-Acetyl-D-glucosamine(anhydrous)N-Acetylmuramic acid [extracellular space] <=> N-Acetyl-D-glucosamine(anhydrous)N-Acetylmuramic acid [periplasm]. GlcNAc-anhMurNAc transport via diffusion (extracellular to periplasm), encoded by k141_102_2 or k141_118_60 or k141_152_41 or k141_15_22 or k141_29_21.
- Arbutin [extracellular space] => Arbutin [periplasm]. Arbutin transport via diffusion (extracellular to periplasm), encoded by k141_118_60 or k141_152_41 or k141_15_22 or k141_29_21.
- L-Arabinose [extracellular space] <=> L-Arabinose [periplasm]. L-arabinose transport via diffusion (extracellular to periplasm), encoded by k141_102_2 or k141_118_60 or k141_152_41 or k141_15_22 or k141_29_21.
- L-Arginine [extracellular space] <=> L-Arginine [periplasm]. L-arginine transport via diffusion (extracellular to periplasm), encoded by k141_102_2 or k141_118_60 or k141_152_41 or k141_15_22 or k141_29_21.
- L-Ascorbate [extracellular space] <=> L-Ascorbate [periplasm]. L-ascorbate transport via diffusion (extracellular to periplasm), encoded by k141_102_2 or k141_118_60 or k141_152_41 or k141_15_22 or k141_29_21.
- L-Asparagine [extracellular space] <=> L-Asparagine [periplasm]. L-asparagine transport via diffusion (extracellular to periplasm), encoded by k141_102_2 or k141_118_60 or k141_152_41 or k141_15_22 or k141_29_21.
- Arsenite [extracellular space] <=> Arsenite [periplasm]. Arsenite transport via diffusion (extracellular to periplasm), encoded by k141_102_2 or k141_118_60 or k141_152_41 or k141_15_22 or k141_29_21.
- L-Aspartate [extracellular space] <=> L-Aspartate [periplasm]. L-aspartate transport via diffusion (extracellular to periplasm), encoded by k141_102_2 or k141_118_60 or k141_152_41 or k141_15_22 or k141_29_21.
- Beta-Alanine [extracellular space] <=> Beta-Alanine [periplasm]. Beta-alanine transport via diffusion (extracellular to periplasm), encoded by k141_102_2 or k141_118_60 or k141_152_41 or k141_15_22 or k141_29_21.
- Butanesulfonate [extracellular space] <=> Butanesulfonate [periplasm]. Butanesulfonate transport via diffusion (extracellular to periplasm), encoded by k141_102_2 or k141_118_60 or k141_152_41 or k141_15_22 or k141_29_21.
- Butyrate (n-C4:0) [extracellular space] <=> Butyrate (n-C4:0) [periplasm]. Butyrate transport via diffusion (extracellular to periplasm), encoded by k141_102_2 or k141_118_60 or k141_152_41 or k141_15_22 or k141_29_21.
- Calcium [extracellular space] <=> Calcium [periplasm]. Calcium (Ca+2) transport via diffusion (extracellular to periplasm) (EC 3.6.3.8), encoded by k141_102_2 or k141_118_60 or k141_152_41 or k141_15_22 or k141_29_21.
- Cadmium [extracellular space] <=> Cadmium [periplasm]. Cadmium (Cd+2) transport via diffusion (extracellular to periplasm), encoded by k141_102_2 or k141_118_60 or k141_152_41 or k141_15_22 or k141_29_21.
- Cys Gly [extracellular space] <=> Cys Gly [periplasm]. L-Cysteinylglycine transport via diffusion (extracellular to periplasm), encoded by k141_102_2 or k141_118_60 or k141_152_41 or k141_15_22 or k141_29_21.
- Choline [extracellular space] <=> Choline [periplasm]. Choline transport via diffusion (extracellular to periplasm), encoded by k141_102_2 or k141_118_60 or k141_152_41 or k141_15_22 or k141_29_21.
- N,N'-diacetylchitobiose [extracellular space] <=> N,N'-diacetylchitobiose [periplasm]. Chitobiose transport via diffusion (extracellular to periplasm), encoded by k141_118_60 or k141_152_41 or k141_15_22 or k141_168_91 or k141_29_21.
- Citrate [extracellular space] <=> Citrate [periplasm]. Citrate transport via diffusion (extracellular to periplasm), encoded by k141_118_60 or k141_152_41 or k141_15_22 or k141_29_21.
- Cellobiose [extracellular space] <=> Cellobiose [periplasm]. Cellobiose transport transport via diffusion extracellular to periplasm, encoded by k141_118_60 or k141_152_41 or k141_15_22 or k141_29_21.
- Chloride [extracellular space] <=> Chloride [periplasm]. Chloride (Cl-1) transport via diffusion (extracellular to periplasm), encoded by k141_102_2 or k141_118_60 or k141_152_41 or k141_15_22 or k141_29_21.
- CMP [extracellular space] <=> CMP [periplasm]. CMP transport via diffusion (extracellular to periplasm), encoded by k141_102_2 or k141_118_60 or k141_152_41 or k141_15_22 or k141_29_21.
- Chloramphenicol [extracellular space] <=> Chloramphenicol [periplasm]. Chloramphenicol transport via diffusion (extracellular to periplasm), encoded by k141_118_60 or k141_152_41 or k141_15_22 or k141_29_21.
- CO2 [extracellular space] <=> CO2 [periplasm]. CO2 transport via diffusion (extracellular to periplasm), encoded by k141_102_2 or k141_118_60 or k141_152_41 or k141_15_22 or k141_29_21 (can also be spontaneous).
- Co2+ [extracellular space] <=> Co2+ [periplasm]. Cobalt (Co+2) transport via diffusion (extracellular to periplasm), encoded by k141_102_2 or k141_118_60 or k141_152_41 or k141_15_22 or k141_29_21.
- L-Carnitine [extracellular space] <=> L-Carnitine [periplasm]. L-carnitine transport via diffusion (extracellular to periplasm), encoded by k141_102_2 or k141_118_60 or k141_152_41 or k141_15_22 or k141_29_21.
- Cytosine [extracellular space] <=> Cytosine [periplasm]. Cytosine transport via diffusion (extracellular to periplasm), encoded by k141_102_2 or k141_118_60 or k141_152_41 or k141_15_22 or k141_29_21.
- Copper [extracellular space] <=> Copper [periplasm]. Copper (Cu+2) transport via diffusion (extracellular to periplasm), encoded by k141_102_2 or k141_118_60 or k141_152_41 or k141_15_22 or k141_29_21.
- Cu+ [extracellular space] <=> Cu+ [periplasm]. Copper (Cu+1) transport via diffusion (extracellular to periplasm), encoded by k141_102_2 or k141_118_60 or k141_152_41 or k141_15_22 or k141_29_21.
- Hydrogen cyanide [extracellular space] <=> Hydrogen cyanide [periplasm]. Cyanide transport via diffusion (extracellular to periplasm), encoded by k141_102_2 or k141_118_60 or k141_152_41 or k141_15_22 or k141_29_21.
- Cyanate [extracellular space] <=> Cyanate [periplasm]. Cyanate transport via diffusion (extracellular to periplasm), encoded by k141_102_2 or k141_118_60 or k141_152_41 or k141_15_22 or k141_29_21.
- D-Cysteine [extracellular space] <=> D-Cysteine [periplasm]. D-cysteine transport via diffusion (extracellular to periplasm), encoded by k141_102_2 or k141_118_60 or k141_152_41 or k141_15_22 or k141_29_21.
- L-Cysteine [extracellular space] <=> L-Cysteine [periplasm]. L-cysteine transport via diffusion (extracellular to periplasm), encoded by k141_102_2 or k141_118_60 or k141_152_41 or k141_15_22 or k141_29_21.
- Cytidine [extracellular space] <=> Cytidine [periplasm]. Cytidine transport via diffusion (extracellular to periplasm), encoded by k141_102_2 or k141_118_60 or k141_152_41 or k141_15_22 or k141_29_21.
- D-Alanine [extracellular space] <=> D-Alanine [periplasm]. D-Alanine transport via diffusion (extracellular to periplasm), encoded by k141_102_2 or k141_118_60 or k141_152_41 or k141_15_22 or k141_29_21.
- DAMP [extracellular space] <=> DAMP [periplasm]. DAMP transport via diffusion (extracellular to periplasm), encoded by k141_102_2 or k141_118_60 or k141_152_41 or k141_15_22 or k141_29_21.
- 1,5-Diaminopentane [extracellular space] <=> 1,5-Diaminopentane [periplasm]. 1,5-Diaminopentane transport via diffusion (extracellular to periplasm), encoded by k141_102_2 or k141_118_60 or k141_152_41 or k141_15_22 or k141_29_21.
- D Arabinose [extracellular space] <=> D Arabinose [periplasm]. D-arabinose transport via diffusion (extracellular to periplasm), encoded by k141_118_60 or k141_152_41 or k141_15_22 or k141_29_21.
- Decanoate (n-C10:0) [extracellular space] <=> Decanoate (n-C10:0) [periplasm]. Decanoate transport via diffusion (extracellular to periplasm), encoded by k141_102_2 or k141_118_60 or k141_152_41 or k141_15_22 or k141_29_21.
- DCMP [extracellular space] <=> DCMP [periplasm]. DCMP transport via diffusion (extracellular to periplasm), encoded by k141_102_2 or k141_118_60 or k141_152_41 or k141_15_22 or k141_29_21.
- 2-Dehydro-3-deoxy-D-gluconate [extracellular space] <=> 2-Dehydro-3-deoxy-D-gluconate [periplasm]. 2-dehydro-3-deoxy-D-gluconate transport via diffusion (extracellular to periplasm), encoded by k141_102_2 or k141_118_60 or k141_152_41 or k141_15_22 or k141_29_21.
- DGMP [extracellular space] <=> DGMP [periplasm]. DGMP transport via diffusion (extracellular to periplasm), encoded by k141_102_2 or k141_118_60 or k141_152_41 or k141_15_22 or k141_29_21.
- Deoxyguanosine [extracellular space] <=> Deoxyguanosine [periplasm]. Deoxyguanosine transport via diffusion (extracellular to periplasm), encoded by k141_102_2 or k141_118_60 or k141_152_41 or k141_15_22 or k141_29_21.
- Dihydroxyacetone [extracellular space] <=> Dihydroxyacetone [periplasm]. Dihydroxyacetone transport via diffusion (extracellular to periplasm), encoded by k141_102_2 or k141_118_60 or k141_152_41 or k141_15_22 or k141_29_21.
- DIMP C10H12N4O7P [extracellular space] <=> DIMP C10H12N4O7P [periplasm]. DIMP transport via diffusion (extracellular to periplasm), encoded by k141_102_2 or k141_118_60 or k141_152_41 or k141_15_22 or k141_29_21.
- Deoxyinosine [extracellular space] <=> Deoxyinosine [periplasm]. Deoxyinosine transport via diffusion (extracellular to periplasm), encoded by k141_102_2 or k141_118_60 or k141_152_41 or k141_15_22 or k141_29_21.
- Dimethyl sulfoxide [extracellular space] <=> Dimethyl sulfoxide [periplasm]. Dimethyl sulfoxide transport via diffusion (extracellular to periplasm), encoded by k141_102_2 or k141_118_60 or k141_152_41 or k141_15_22 or k141_29_21.
- Dimethyl sulfide [extracellular space] <=> Dimethyl sulfide [periplasm]. Dimethyl sulfide transport via diffusion (extracellular to periplasm), encoded by k141_102_2 or k141_118_60 or k141_152_41 or k141_15_22 or k141_29_21.
- Dopamine [extracellular space] <=> Dopamine [periplasm]. Dopamine transport via diffusion (extracellular to periplasm), encoded by k141_102_2 or k141_118_60 or k141_152_41 or k141_15_22 or k141_29_21.
- Doxorubicin [extracellular space] <=> Doxorubicin [periplasm]. Doxorubicin transport via diffusion (extracellular to periplasm), encoded by k141_118_60 or k141_152_41 or k141_15_22 or k141_29_21.
- Deoxyribose [extracellular space] <=> Deoxyribose [periplasm]. Deoxyribose transport via diffusion extracellular to periplasm, encoded by k141_118_60 or k141_152_41 or k141_15_22 or k141_29_21.
- D-Serine [extracellular space] <=> D-Serine [periplasm]. D-serine transport via diffusion (extracellular to periplasm), encoded by k141_102_2 or k141_118_60 or k141_152_41 or k141_15_22 or k141_29_21.
- DTMP [extracellular space] <=> DTMP [periplasm]. DTMP transport via diffusion (extracellular to periplasm), encoded by k141_102_2 or k141_118_60 or k141_152_41 or k141_15_22 or k141_29_21.
- DUMP [extracellular space] <=> DUMP [periplasm]. DUMP transport via diffusion (extracellular to periplasm), encoded by k141_102_2 or k141_118_60 or k141_152_41 or k141_15_22 or k141_29_21.
- D-Xylonate [extracellular space] <=> D-Xylonate [periplasm]. D-xylonate transport via diffusion (extracellular), encoded by k141_118_60 or k141_15_22 or k141_29_21.
- D-Lactate [extracellular space] <=> D-Lactate [periplasm]. D-lactate transport via diffusion (extracellular to periplasm), encoded by k141_102_2 or k141_118_60 or k141_152_41 or k141_15_22 or k141_29_21.
- Ethanolamine [extracellular space] <=> Ethanolamine [periplasm]. Ethanolamine transport via diffusion (extracellular), encoded by k141_102_2 or k141_118_60 or k141_152_41 or k141_15_22 or k141_29_21.
- Ethanesulfonate [extracellular space] <=> Ethanesulfonate [periplasm]. Ethanesulfonate transport via diffusion (extracellular to periplasm), encoded by k141_102_2 or k141_118_60 or k141_152_41 or k141_15_22 or k141_29_21.
- Ethanol [extracellular space] <=> Ethanol [periplasm]. Ethanol transport via diffusion (extracellular to periplasm), encoded by k141_102_2 or k141_118_60 or k141_152_41 or k141_15_22 or k141_29_21.
- D-Fructose 6-phosphate [extracellular space] <=> D-Fructose 6-phosphate [periplasm]. Fructose 6-phosphate transport via diffusion (extracellular to periplasm), encoded by k141_102_2 or k141_118_60 or k141_152_41 or k141_15_22 or k141_29_21.
- Formaldehyde [extracellular space] <=> Formaldehyde [periplasm]. Formaldehyde transport via diffusion (extracellular to periplasm), encoded by k141_102_2 or k141_118_60 or k141_152_41 or k141_15_22 or k141_29_21.
- Fe2+ [extracellular space] <=> Fe2+ [periplasm]. Iron (II) transport via diffusion (extracellular to periplasm), encoded by k141_102_2 or k141_118_60 or k141_152_41 or k141_15_22 or k141_29_21 or k141_40_71.
- Iron (Fe3+) [extracellular space] <=> Iron (Fe3+) [periplasm]. Iron (III) transport via diffusion (extracellular to periplasm), encoded by k141_102_2 or k141_118_60 or k141_152_41 or k141_15_22 or k141_29_21.
- Formamide [extracellular space] <=> Formamide [periplasm]. Formamide transport via diffusion extracellular to periplasm, encoded by k141_118_60 or k141_152_41 or k141_15_22 or k141_29_21.
- Formate [extracellular space] <=> Formate [periplasm]. Formate transport via diffusion (extracellular to periplasm), encoded by k141_102_2 or k141_118_60 or k141_152_41 or k141_15_22 or k141_29_21.
- Fructoselysine [extracellular space] <=> Fructoselysine [periplasm]. Fructoselysine transporter via diffusion (extracellular), encoded by k141_102_2 or k141_118_60 or k141_152_41 or k141_15_22 or k141_29_21.
- D-Fructuronate [extracellular space] <=> D-Fructuronate [periplasm]. D-fructuronate transport via diffusion (extracellular), encoded by k141_102_2 or k141_118_60 or k141_152_41 or k141_15_22 or k141_29_21.
- D-Fructose [extracellular space] <=> D-Fructose [periplasm]. D-fructose transport via diffusion (extracellular to periplasm), encoded by k141_102_2 or k141_118_60 or k141_152_41 or k141_15_22 or k141_29_21.
- L-Fucose [extracellular space] <=> L-Fucose [periplasm]. L-fucose transport via diffusion (extracellular to periplasm), encoded by k141_102_2 or k141_118_60 or k141_152_41 or k141_15_22 or k141_29_21.
- Fumarate [extracellular space] <=> Fumarate [periplasm]. Fumarate transport via diffusion (extracellular to periplasm), encoded by k141_102_2 or k141_118_60 or k141_152_41 or k141_15_22 or k141_29_21.
- Fusidic acid [extracellular space] <=> Fusidic acid [periplasm]. Fusidic acid transport via diffusion (extracellular to periplasm), encoded by k141_118_60 or k141_152_41 or k141_15_22 or k141_29_21.
- D-Glucose 1-phosphate [extracellular space] <=> D-Glucose 1-phosphate [periplasm]. D-glucose 1-phosphate transport via diffusion, encoded by k141_102_2 or k141_118_60 or k141_152_41 or k141_15_22 or k141_29_21.
- Sn-Glycero-3-phosphocholine [extracellular space] <=> Sn-Glycero-3-phosphocholine [periplasm]. Glycero-3-phosphocholine transport via diffusion (extracellular to periplasm), encoded by k141_102_2 or k141_118_60 or k141_152_41 or k141_15_22 or k141_29_21.
- Sn-Glycero-3-phosphoethanolamine [extracellular space] <=> Sn-Glycero-3-phosphoethanolamine [periplasm]. Glycero-3-phosphoethanolamine transport via diffusion (extracellular to periplasm), encoded by k141_102_2 or k141_118_60 or k141_152_41 or k141_15_22 or k141_29_21.
- Glycerophosphoglycerol [extracellular space] <=> Glycerophosphoglycerol [periplasm]. Glycerophoglycerol transport via diffusion (extracellular to periplasm), encoded by k141_102_2 or k141_118_60 or k141_152_41 or k141_15_22 or k141_29_21.
- Sn-Glycero-3-phospho-1-inositol [extracellular space] <=> Sn-Glycero-3-phospho-1-inositol [periplasm]. Glycero-3-phospho-1-inositol transport via diffusion (extracellular to periplasm), encoded by k141_102_2 or k141_118_60 or k141_152_41 or k141_15_22 or k141_29_21.
- Glycerophosphoserine [extracellular space] <=> Glycerophosphoserine [periplasm]. Glycerophosphserine transport via diffusion (extracellular to periplasm), encoded by k141_102_2 or k141_118_60 or k141_152_41 or k141_15_22 or k141_29_21.
- D-Glucose 6-phosphate [extracellular space] <=> D-Glucose 6-phosphate [periplasm]. Glucose 6-phosphate transport via diffusion (extracellular to periplasm), encoded by k141_102_2 or k141_118_60 or k141_152_41 or k141_15_22 or k141_29_21.
- Alpha-D-Galactose 1-phosphate [extracellular space] <=> Alpha-D-Galactose 1-phosphate [periplasm]. D-galactose 1-phosphate transport via diffusion (extracellular to periplasm), encoded by k141_102_2 or k141_118_60 or k141_152_41 or k141_15_22 or k141_29_21.
- D Galactosamine C6H13NO5 [extracellular space] <=> D Galactosamine C6H13NO5 [periplasm]. D Galactosamine transport transport via diffusion extracellular to periplasm, encoded by k141_118_60 or k141_152_41 or k141_15_22 or k141_29_21.
- Beta D-Galactose [extracellular space] <=> Beta D-Galactose [periplasm]. Beta D-galactose transport via diffusion (extracellular to periplasm), encoded by k141_102_2 or k141_118_60 or k141_152_41 or k141_15_22 or k141_29_21.
- L-Galactonate [extracellular space] <=> L-Galactonate [periplasm]. L-galactonate transport via diffusion (extracellular to periplasm), encoded by k141_102_2 or k141_118_60 or k141_152_41 or k141_15_22 or k141_29_21.
- D-Galactonate [extracellular space] <=> D-Galactonate [periplasm]. D-galactonate transport via diffusion (extracellular to periplasm), encoded by k141_102_2 or k141_118_60 or k141_152_41 or k141_15_22 or k141_29_21.
- D-Galactarate [extracellular space] <=> D-Galactarate [periplasm]. D-galactarte transport via diffusion (extracellular to periplasm), encoded by k141_102_2 or k141_118_60 or k141_152_41 or k141_15_22 or k141_29_21.
- Galactitol [extracellular space] <=> Galactitol [periplasm]. Galactitol transport via diffusion (extracellular to periplasm), encoded by k141_102_2 or k141_118_60 or k141_152_41 or k141_15_22 or k141_29_21.
- D-Galacturonate [extracellular space] <=> D-Galacturonate [periplasm]. D-galacturonate transport via diffusion (extracellular to periplasm), encoded by k141_102_2 or k141_118_60 or k141_152_41 or k141_15_22 or k141_29_21.
- D-Galactose [extracellular space] <=> D-Galactose [periplasm]. D-galactose transport via diffusion (extracellular to periplasm), encoded by k141_102_2 or k141_118_60 or k141_152_41 or k141_15_22 or k141_29_21.
- D-Glucosamine 6-phosphate [extracellular space] <=> D-Glucosamine 6-phosphate [periplasm]. D-glucosamine 6-phosphate transport via diffusion (extracellular to periplasm), encoded by k141_102_2 or k141_118_60 or k141_152_41 or k141_15_22 or k141_29_21.
- D-Glucosamine [extracellular space] <=> D-Glucosamine [periplasm]. D-glucosamine transport via diffusion (extracellular to periplasm), encoded by k141_102_2 or k141_118_60 or k141_152_41 or k141_15_22 or k141_29_21.
- Gamma-butyrobetaine [extracellular space] <=> Gamma-butyrobetaine [periplasm]. Gamma-butyrobetaine transport via diffusion (extracellular to periplasm), encoded by k141_118_60 or k141_152_41 or k141_15_22 or k141_29_21.
- GDP [extracellular space] <=> GDP [periplasm]. GDP transport via diffusion (extracellular to periplasm), encoded by k141_102_2 or k141_118_60 or k141_152_41 or k141_15_22 or k141_29_21.
- D-Gluconate [extracellular space] <=> D-Gluconate [periplasm]. D-gluconate transport via diffusion (extracellular to periplasm), encoded by k141_102_2 or k141_118_60 or k141_152_41 or k141_15_22 or k141_29_21.
- D-Glucarate [extracellular space] <=> D-Glucarate [periplasm]. D-glucarate transport via diffusion (extracellular to periplasm), encoded by k141_102_2 or k141_118_60 or k141_152_41 or k141_15_22 or k141_29_21.
- D-Glucuronate 1-phosphate [extracellular space] <=> D-Glucuronate 1-phosphate [periplasm]. D-glucuronate 1-phosphate transport via diffusion (extracellular to periplasm), encoded by k141_102_2 or k141_118_60 or k141_152_41 or k141_15_22 or k141_29_21.
- D-Glucuronate [extracellular space] <=> D-Glucuronate [periplasm]. D-glucuronat transport via diffusion (extracellular to periplasm), encoded by k141_102_2 or k141_118_60 or k141_152_41 or k141_15_22 or k141_29_21.
- D-Glucose [extracellular space] <=> D-Glucose [periplasm]. Glucose transport via diffusion (extracellular to periplasm), encoded by k141_118_60 or k141_152_41 or k141_15_22 or k141_29_21.
- L-Glutamine [extracellular space] <=> L-Glutamine [periplasm]. L-glutamine transport via diffusion (extracellular to periplasm), encoded by k141_102_2 or k141_118_60 or k141_152_41 or k141_15_22 or k141_29_21.
- L-Glutamate [extracellular space] <=> L-Glutamate [periplasm]. L-glutamate transport via diffusion (extracellular to periplasm), encoded by k141_102_2 or k141_118_60 or k141_152_41 or k141_15_22 or k141_29_21.